Metabolic pathways - Weissella viridescens (part 3 of 3)
KEGG pathway wvr01100
Organism: Weissella viridescens (Prokaryotes > Bacteria > Bacilli > Weissella)
Genes are placed on KEGG's reference pathway by orthology. The organism may not use every step.

## Further reactions
* D-Mannose <=> D-Mannose 6-phosphate. Protein N(pi)-phospho-L-histidine + D-Mannose <=> Protein histidine + D-Mannose 6-phosphate (R02630, EC 2.7.1.191). Catalysed by mannose PTS system EIIAB component: manX (IE337_06205); mannose PTS system EIIC component: IE337_06200; mannose PTS system EIID component: IE337_06195.
* alpha-D-Glucose <=> beta-D-Glucose (R01602, EC 5.1.3.3). Catalysed by aldose 1-epimerase: IE337_04070.
* beta-D-Glucose <=> beta-D-Glucose 6-phosphate. ATP + beta-D-Glucose <=> ADP + beta-D-Glucose 6-phosphate (R01600, EC 2.7.1.2). Catalysed by glucokinase: IE337_01565.
* alpha-D-Glucose 6-phosphate <=> alpha-D-Glucose. Protein N(pi)-phospho-L-histidine + D-Glucose <=> Protein histidine + alpha-D-Glucose 6-phosphate (R02738, EC 2.7.1.199). Catalysed by sugar PTS system EIIA component: IE337_01845.
* CMP <=> Cytidine. CMP + H2O <=> Cytidine + Orthophosphate (R00511, EC 3.1.3.5). Catalysed by 5'-nucleotidase: IE337_00185.
* Cytidine <=> Uridine. Cytidine + H2O <=> Uridine + Ammonia (R01878, EC 3.5.4.5). Catalysed by cytidine deaminase: IE337_01615.
* CMP <=> Cytidine. ATP + Cytidine <=> ADP + CMP (R00513, EC 2.7.1.48). Catalysed by uridine kinase: udk (IE337_03865).
* CMP <=> Cytidine. UTP + Cytidine <=> UDP + CMP (R00516). Catalysed by uridine kinase: udk.
* CMP <=> Cytidine. GTP + Cytidine <=> GDP + CMP (R00517, EC 2.7.1.48). Catalysed by uridine kinase: udk.
* CMP <=> Cytidine. dATP + Cytidine <=> dADP + CMP (R01548). Catalysed by uridine kinase: udk.
* CMP <=> Cytidine. dGTP + Cytidine <=> dGDP + CMP (R02091). Catalysed by uridine kinase: udk.
* CMP <=> Cytidine. dCTP + Cytidine <=> dCDP + CMP (R02371). Catalysed by uridine kinase: udk.
* CMP <=> Cytidine. dUTP + Cytidine <=> dUDP + CMP (R02372). Catalysed by uridine kinase: udk.
* CDP <=> CMP. ATP + CMP <=> ADP + CDP (R00512, EC 2.7.4.25). Catalysed by CMP/dCMP kinase: IE337_05200.
* dUDP <=> dUMP. ATP + dUMP <=> ADP + dUDP (R02098, EC 2.7.4.9). Catalysed by dTMP kinase: IE337_00845.
* dUMP <=> dCMP. dCMP + H2O <=> dUMP + Ammonia (R01663, EC 3.5.4.12). Catalysed by dCMP deaminase: IE337_07750.
* L-Serine <=> 5,10-Methylenetetrahydromethanopterin. L-Serine + 5,6,7,8-Tetrahydromethanopterin <=> 5,10-Methylenetetrahydromethanopterin + Glycine + H2O (R09099, EC 2.1.2.1). Catalysed by glycine hydroxymethyltransferase: IE337_00660.
* Hydroxyproline <=> L-1-Pyrroline-3-hydroxy-5-carboxylate. Hydroxyproline + NAD+ <=> L-1-Pyrroline-3-hydroxy-5-carboxylate + NADH + H+ (R03291, EC 1.5.1.2). Catalysed by pyrroline-5-carboxylate reductase: proC, IE337_06895.
* Hydroxyproline <=> L-1-Pyrroline-3-hydroxy-5-carboxylate. Hydroxyproline + NADP+ <=> L-1-Pyrroline-3-hydroxy-5-carboxylate + NADPH + H+ (R03293, EC 1.5.1.2). Catalysed by pyrroline-5-carboxylate reductase: proC, IE337_06895.
* alpha-D-Ribose 1-phosphate <=> D-Ribose 5-phosphate (R01057, EC 5.4.2.2). Catalysed by phosphoglucomutase: IE337_05955.
* UMP <=> Uridine. UMP + H2O <=> Uridine + Orthophosphate (R00963, EC 3.1.3.5). Catalysed by 5'-nucleotidase: IE337_00185.
* UMP <=> Uracil. UMP + Diphosphate <=> Uracil + 5-Phospho-alpha-D-ribose 1-diphosphate (R00966, EC 2.4.2.9). Catalysed by uracil phosphoribosyltransferase: upp (IE337_00665); pyrimidine operon attenuation protein / uracil phosphoribosyltransferase: pyrR (IE337_05985).
* UMP <=> Uridine. UTP + Uridine <=> UDP + UMP (R00967). Catalysed by uridine kinase: udk.
* UMP <=> Uridine. GTP + Uridine <=> GDP + UMP (R00968, EC 2.7.1.48). Catalysed by uridine kinase: udk.
* UMP <=> Uridine. ITP + Uridine <=> IDP + UMP (R00970). Catalysed by uridine kinase: udk.
* UMP <=> Uridine. dGTP + Uridine <=> dGDP + UMP (R01880). Catalysed by uridine kinase: udk.
* UMP <=> Uridine. dTTP + Uridine <=> dTDP + UMP (R02097). Catalysed by uridine kinase: udk.
* UMP <=> Uridine. dCTP + Uridine <=> dCDP + UMP (R02327). Catalysed by uridine kinase: udk.
* UMP <=> Uridine. dUTP + Uridine <=> dUDP + UMP (R02332). Catalysed by uridine kinase: udk.
* Thiamin diphosphate <=> Thiamin monophosphate. Thiamin diphosphate + H2O <=> Thiamin monophosphate + Orthophosphate (R00615, EC 3.6.1.-). Catalysed by ribosome biogenesis GTPase / thiamine phosphate phosphatase: rsgA.
* Thiamin diphosphate <=> Thiamin triphosphate. Thiamin diphosphate + ADP <=> Thiamin triphosphate + AMP (R11319, EC 2.7.4.3). Catalysed by adenylate kinase: IE337_01010.
* Inositol 1-phosphate <=> myo-Inositol. Inositol 1-phosphate + H2O <=> myo-Inositol + Orthophosphate (R01185, EC 3.1.3.25). Catalysed by myo-inositol-1(or 4)-monophosphatase: IE337_03800.
* Menaquinone <=> Menaquinol. Menaquinone + H+ + NADH <=> Menaquinol + NAD+ (R02964, EC 1.6.5.2). Catalysed by NAD(P)H dehydrogenase (quinone): IE337_01885.
* Links Ubiquinol and Ubiquinone. 2 Ubiquinol + Oxygen + 4 H+ <=> 2 Ubiquinone + 2 H2O + 4 H+ (R11325, EC 7.1.1.7). Catalysed by cytochrome bd ubiquinol oxidase subunit I: IE337_02555; cytochrome bd ubiquinol oxidase subunit II: cydB (IE337_02560).
* meso-2,6-Diaminoheptanedioate <=> UDP-N-acetylmuramoyl-L-alanyl-gamma-D-glutamyl-meso-2,6-diaminopimelate. ATP + UDP-N-acetylmuramoyl-L-alanyl-D-glutamate + meso-2,6-Diaminoheptanedioate <=> ADP + Orthophosphate + UDP-N-acetylmuramoyl-L-alanyl-gamma-D-glutamyl-meso-2,6-diaminopimelate (R02788, EC 6.3.2.13). Catalysed by UDP-N-acetylmuramoyl-L-alanyl-D-glutamate--2,6-diaminopimelate ligase: IE337_05585.
* UDP-N-acetylmuramoyl-L-alanyl-gamma-D-glutamyl-meso-2,6-diaminopimelate <=> UDP-N-acetylmuramoyl-L-alanyl-D-glutamyl-6-carboxy-L-lysyl-D-alanyl-D-alanine. ATP + UDP-N-acetylmuramoyl-L-alanyl-gamma-D-glutamyl-meso-2,6-diaminopimelate + D-Alanyl-D-alanine <=> ADP + Orthophosphate + UDP-N-acetylmuramoyl-L-alanyl-D-glutamyl-6-carboxy-L-lysyl-D-alanyl-D-alanine (R04617, EC 6.3.2.10). Catalysed by UDP-N-acetylmuramoyl-tripeptide--D-alanyl-D-alanine ligase: IE337_06915.
* UDP-N-acetylmuramoyl-L-alanyl-D-glutamyl-6-carboxy-L-lysyl-D-alanyl-D-alanine <=> Undecaprenyl-diphospho-N-acetylmuramoyl-L-alanyl-D-glutamyl-meso-2,6-diaminopimeloyl-D-alanyl-D-alanine. UDP-N-acetylmuramoyl-L-alanyl-D-glutamyl-6-carboxy-L-lysyl-D-alanyl-D-alanine + di-trans,poly-cis-Undecaprenyl phosphate <=> UMP + Undecaprenyl-diphospho-N-acetylmuramoyl-L-alanyl-D-glutamyl-meso-2,6-diaminopimeloyl-D-alanyl-D-alanine (R05630, EC 2.7.8.13). Catalysed by phospho-N-acetylmuramoyl-pentapeptide-transferase: IE337_02790.
* Undecaprenyl-diphospho-N-acetylmuramoyl-L-alanyl-D-glutamyl-meso-2,6-diaminopimeloyl-D-alanyl-D-alanine <=> Undecaprenyl-diphospho-N-acetylmuramoyl-(N-acetylglucosamine)-L-alanyl-D-glutamyl-meso-2,6-diaminopimeloyl-D-alanyl-D-alanine. Undecaprenyl-diphospho-N-acetylmuramoyl-L-alanyl-D-glutamyl-meso-2,6-diaminopimeloyl-D-alanyl-D-alanine + UDP-N-acetyl-alpha-D-glucosamine <=> Undecaprenyl-diphospho-N-acetylmuramoyl-(N-acetylglucosamine)-L-alanyl-D-glutamyl-meso-2,6-diaminopimeloyl-D-alanyl-D-alanine + UDP (R05032, EC 2.4.1.227). Catalysed by UDP-N-acetylglucosamine--N-acetylmuramyl-(pentapeptide) pyrophosphoryl-undecaprenol N-acetylglucosamine transferase: murG (IE337_02800).
* Cellobiose <=> D-Glucose. Cellobiose + H2O <=> 2 D-Glucose (R00306, EC 3.2.1.21). Catalysed by beta-glucosidase: IE337_04755.
* Cellodextrin <=> Cellobiose. Cellodextrin + (n-2) H2O <=> (n-2) D-Glucose + Cellobiose (R02887, EC 3.2.1.21). Catalysed by beta-glucosidase: IE337_04755.
* beta-D-Glucoside <=> D-Glucose. beta-D-Glucoside + H2O <=> D-Glucose + ROH (R03527, EC 3.2.1.21). Catalysed by beta-glucosidase: IE337_04755.
* 3-Hydroxyanthranilate <=> Cinnavalininate. 2 3-Hydroxyanthranilate + 4 Oxygen <=> Cinnavalininate + 2 Superoxide + 2 Hydrogen peroxide + 2 H+ (R02670, EC 1.11.1.6). Catalysed by catalase: IE337_07405.
* Nicotinate D-ribonucleotide <=> Nicotinate. Nicotinate D-ribonucleotide + Diphosphate + ADP + Orthophosphate <=> Nicotinate + 5-Phospho-alpha-D-ribose 1-diphosphate + ATP + H2O + H+ (R01724, EC 6.3.4.21). Catalysed by nicotinate phosphoribosyltransferase: IE337_01060.
* Nicotinate D-ribonucleotide <=> Nicotinate D-ribonucleoside. Nicotinate D-ribonucleotide + H2O <=> Nicotinate D-ribonucleoside + Orthophosphate (R03346, EC 3.1.3.5). Catalysed by 5'-nucleotidase: IE337_00185.
* NAD+ <=> NADP+. ATP + NAD+ <=> ADP + NADP+ (R00104, EC 2.7.1.23). Catalysed by NAD+ kinase: IE337_03570.
* NAD+ <=> Nicotinamide. NAD+ + Histone N6-acetyl-L-lysine + H2O <=> Nicotinamide + Histone-L-lysine + O-Acetyl-ADP-ribose + H+ (R10633, EC 2.3.1.286). Catalysed by NAD-dependent protein deacetylase/lipoamidase: IE337_00170.
* NAD+ <=> Nicotinamide. NAD+ + Protein N6-acetyl-L-lysine + H2O <=> Nicotinamide + Protein lysine + O-Acetyl-ADP-ribose + H+ (R10634, EC 2.3.1.286). Catalysed by NAD-dependent protein deacetylase/lipoamidase: IE337_00170.
* dGDP <=> dGTP. dGTP + Pyruvate <=> dGDP + Phosphoenolpyruvate (R01858, EC 2.7.1.40). Catalysed by pyruvate kinase: pyk.
* dGDP <=> dGMP. ATP + dGMP <=> ADP + dGDP (R02090, EC 2.7.4.8). Catalysed by guanylate kinase: gmk, IE337_07075.
* dCDP <=> dCMP. ATP + dCMP <=> ADP + dCDP (R01665, EC 2.7.4.25). Catalysed by CMP/dCMP kinase: IE337_05200.
* L-Alanine <=> D-Alanine (R00401, EC 5.1.1.1). Catalysed by alanine racemase: alr (IE337_04535), alr (IE337_07125).
* L-Citrulline <=> L-Arginine. L-Arginine + H2O <=> L-Citrulline + Ammonia (R00552, EC 3.5.3.6). Catalysed by arginine deiminase: arcA (IE337_07315).
* Pyridoxamine phosphate <=> Pyridoxamine. ATP + Pyridoxamine <=> ADP + Pyridoxamine phosphate (R02493, EC 2.7.1.35). Catalysed by pyridoxine kinase: IE337_05155.
* D-Glucono-1,5-lactone <=> beta-D-Glucose. beta-D-Glucose + NAD+ <=> D-Glucono-1,5-lactone + NADH + H+ (R01520, EC 1.1.1.47). Catalysed by glucose 1-dehydrogenase: IE337_01945.
* D-Glucono-1,5-lactone <=> beta-D-Glucose. beta-D-Glucose + NADP+ <=> D-Glucono-1,5-lactone + NADPH + H+ (R01521, EC 1.1.1.47). Catalysed by glucose 1-dehydrogenase: IE337_01945.
* D-Gluconic acid <=> 6-Phospho-D-gluconate. ATP + D-Gluconic acid <=> ADP + 6-Phospho-D-gluconate (R01737, EC 2.7.1.12). Catalysed by gluconokinase: gntK (IE337_05545).
* Thymidine <=> dTMP. ATP + Thymidine <=> ADP + dTMP (R01567, EC 2.7.1.21). Catalysed by thymidine kinase: IE337_00640.
* Thymidine <=> dTMP. dTMP + H2O <=> Thymidine + Orthophosphate (R01569, EC 3.1.3.5). Catalysed by 5'-nucleotidase: IE337_00185.
* Biotin <=> Biotinyl-5'-AMP. ATP + Biotin <=> Diphosphate + Biotinyl-5'-AMP (R01074, EC 6.3.4.15). Catalysed by BirA family transcriptional regulator, biotin operon repressor / biotin---[acetyl-CoA-carboxylase] ligase: IE337_07085.
* Biotinyl-5'-AMP <=> Holo-[carboxylase]. Biotinyl-5'-AMP + Apo-[carboxylase] <=> AMP + Holo-[carboxylase] (R05145, EC 6.3.4.15). Catalysed by BirA family transcriptional regulator, biotin operon repressor / biotin---[acetyl-CoA-carboxylase] ligase: IE337_07085.
* HCO3- <=> CO2. HCO3- + H+ <=> CO2 + H2O (R10092, EC 4.2.1.1). Catalysed by carbonic anhydrase: IE337_02685.
* Tetrahydrobiopterin <=> 7,8-Dihydrobiopterin. Tetrahydrobiopterin + NADP+ <=> 7,8-Dihydrobiopterin + NADPH + H+ (R11765, EC 1.5.1.3). Catalysed by dihydrofolate reductase: IE337_05305.
* Naringenin <=> Naringenin 7-O-beta-D-glucoside. Naringenin 7-O-beta-D-glucoside + H2O <=> Naringenin + beta-D-Glucose (R13081, EC 3.2.1.21). Catalysed by beta-glucosidase: IE337_04755.
* (S)-4-Hydroxymandelonitrile <=> Dhurrin. Dhurrin + H2O <=> (S)-4-Hydroxymandelonitrile + beta-D-Glucose (R10035, EC 3.2.1.21). Catalysed by beta-glucosidase: IE337_04755.
* Propanoate <=> Propanoyl phosphate. ATP + Propanoate <=> ADP + Propanoyl phosphate (R01353, EC 2.7.2.1). Catalysed by acetate kinase: IE337_05100.
* myo-Inositol 4-phosphate <=> myo-Inositol. myo-Inositol 4-phosphate + H2O <=> myo-Inositol + Orthophosphate (R01186, EC 3.1.3.25). Catalysed by myo-inositol-1(or 4)-monophosphatase: IE337_03800.
* Putrescine <=> N-Acetylputrescine. Acetyl-CoA + Putrescine <=> CoA + N-Acetylputrescine (R01154, EC 2.3.1.57). Catalysed by diamine N-acetyltransferase: IE337_03620.
* 3,4-Dihydroxymandelaldehyde <=> 3,4-Dihydroxyphenylethyleneglycol. 3,4-Dihydroxyphenylethyleneglycol + NAD+ <=> 3,4-Dihydroxymandelaldehyde + NADH + H+ (R04880, EC 1.1.1.1). Catalysed by acetaldehyde dehydrogenase / alcohol dehydrogenase: adhE; alcohol dehydrogenase, propanol-preferring: adhP.
* 3'-Phosphoadenylyl sulfate <=> Adenylyl sulfate. 3'-Phosphoadenylyl sulfate + H2O <=> Adenylyl sulfate + Orthophosphate (R00508, EC 3.1.3.7). Catalysed by bifunctional oligoribonuclease and PAP phosphatase NrnA: IE337_03390.
* UDP-L-arabinose <=> UDP-L-arabinofuranose (R09009, EC 5.4.99.9). Catalysed by UDP-galactopyranose mutase: glf.
* sn-Glycerol 3-phosphate <=> Glycerone phosphate. sn-Glycerol 3-phosphate + NAD+ <=> Glycerone phosphate + NADH + H+ (R00842, EC 1.1.1.94). Catalysed by glycerol-3-phosphate dehydrogenase (NAD(P)+): IE337_06450.
* sn-Glycerol 3-phosphate <=> Glycerone phosphate. sn-Glycerol 3-phosphate + NADP+ <=> Glycerone phosphate + NADPH + H+ (R00844, EC 1.1.1.94). Catalysed by glycerol-3-phosphate dehydrogenase (NAD(P)+): IE337_06450.
* sn-Glycerol 3-phosphate <=> Glycerol. ATP + Glycerol <=> ADP + sn-Glycerol 3-phosphate (R00847, EC 2.7.1.30). Catalysed by glycerol kinase: glpK (IE337_03020), glpK (IE337_07235).
* sn-Glycerol 3-phosphate <=> 1-Acyl-sn-glycerol 3-phosphate. Acyl phosphate + sn-Glycerol 3-phosphate <=> 1-Acyl-sn-glycerol 3-phosphate + Orthophosphate (R12241, EC 2.3.1.275). Catalysed by acyl phosphate:glycerol-3-phosphate acyltransferase: plsY (IE337_03700).
* 1,2-Diacyl-sn-glycerol <=> Phosphatidate. ATP + 1,2-Diacyl-sn-glycerol <=> ADP + Phosphatidate (R02240, EC 2.7.1.107). Catalysed by diacylglycerol kinase (ATP): IE337_05600.
* Diglucosyldiacylglycerol <=> Glycerophosphoglycoglycerolipid. Phosphatidylglycerol + Diglucosyldiacylglycerol <=> 1,2-Diacyl-sn-glycerol + Glycerophosphoglycoglycerolipid (R05081, EC 2.7.8.20). Catalysed by lipoteichoic acid synthase: IE337_06285, IE337_07840.
* 1,2-Diacyl-sn-glycerol <=> 1,2-Diacyl-3-alpha-D-glucosyl-sn-glycerol. UDP-glucose + 1,2-Diacyl-sn-glycerol <=> UDP + 1,2-Diacyl-3-alpha-D-glucosyl-sn-glycerol (R10850, EC 2.4.1.337). Catalysed by 1,2-diacylglycerol 3-alpha-glucosyltransferase: IE337_06300.
* alpha-Kojibiosyldiacylglycerol <=> Glycerophosphoglycoglycerolipid. Phosphatidylglycerol + alpha-Kojibiosyldiacylglycerol <=> 1,2-Diacyl-sn-glycerol + Glycerophosphoglycoglycerolipid (R10849, EC 2.7.8.20). Catalysed by lipoteichoic acid synthase: IE337_06285, IE337_07840.
* N-Acetyl-D-glucosamine 6-phosphate <=> D-Glucosamine 6-phosphate. N-Acetyl-D-glucosamine 6-phosphate + H2O <=> D-Glucosamine 6-phosphate + Acetate (R02059, EC 3.5.1.25). Catalysed by N-acetylglucosamine-6-phosphate deacetylase: nagA (IE337_06880).
* CDP-diacylglycerol <=> Phosphatidylglycerophosphate. CDP-diacylglycerol + sn-Glycerol 3-phosphate <=> CMP + Phosphatidylglycerophosphate (R01801, EC 2.7.8.5). Catalysed by CDP-diacylglycerol---glycerol-3-phosphate 3-phosphatidyltransferase: pgsA (IE337_05520).
* Phosphatidylglycerophosphate <=> Phosphatidylglycerol. Phosphatidylglycerophosphate + H2O <=> Phosphatidylglycerol + Orthophosphate (R02029, EC 3.1.3.27). Catalysed by phosphatidylglycerophosphatase: IE337_02315.
* Cardiolipin <=> Phosphatidylglycerol. 2 Phosphatidylglycerol <=> Cardiolipin + Glycerol (R07390, EC 2.7.8.-). Catalysed by cardiolipin synthase A/B: cls (IE337_05540).
* D-Glucose 6-phosphate <=> D-Glucose. ATP + D-Glucose <=> ADP + D-Glucose 6-phosphate (R00299, EC 2.7.1.2). Catalysed by glucokinase: IE337_01565.
* D-Glucose 6-phosphate <=> D-Fructose 6-phosphate (R00771, EC 5.3.1.9). Catalysed by glucose-6-phosphate isomerase: IE337_06545.
* Glutathione disulfide <=> Glutathione. 2 Glutathione + NADP+ <=> Glutathione disulfide + NADPH + H+ (R00115, EC 1.8.1.7). Catalysed by glutathione reductase (NADPH): IE337_02040, IE337_05050.
* Glutathione disulfide <=> Glutathione. Hydrogen peroxide + 2 Glutathione <=> Glutathione disulfide + 2 H2O (R00274, EC 1.11.1.9). Catalysed by glutathione peroxidase: IE337_06575.
* L-Asparagine <=> L-Aspartate. L-Asparagine + H2O <=> L-Aspartate + Ammonia (R00485, EC 3.5.1.1). Catalysed by L-asparaginase: IE337_00305.
* ITP <=> IMP. ITP + H2O <=> IMP + Diphosphate (R00720, EC 3.6.1.66). Catalysed by XTP/dITP diphosphohydrolase: IE337_03555, IE337_05590.
* ITP <=> IDP. ATP + IDP <=> ADP + ITP (R00722, EC 2.7.4.6). Catalysed by nucleoside-diphosphate kinase: ndk.
* Ethanol <=> Acetaldehyde. Ethanol + NAD+ <=> Acetaldehyde + NADH + H+ (R00754, EC 1.1.1.1). Catalysed by acetaldehyde dehydrogenase / alcohol dehydrogenase: adhE; alcohol dehydrogenase, propanol-preferring: adhP.
* D-Ribose <=> D-Ribose 5-phosphate. ATP + D-Ribose <=> ADP + D-Ribose 5-phosphate (R01051, EC 2.7.1.15). Catalysed by ribokinase: rbsK (IE337_04390).
* ADP-ribose <=> D-Ribose 5-phosphate. ADP-ribose + H2O <=> AMP + D-Ribose 5-phosphate (R01054, EC 3.6.1.13, 3.6.1.-). Catalysed by ADP-ribose diphosphatase: IE337_02600.
* Butanal <=> Butanoyl-CoA. Butanal + CoA + NAD+ <=> Butanoyl-CoA + NADH + H+ (R01172, EC 1.2.1.10). Catalysed by acetaldehyde dehydrogenase / alcohol dehydrogenase: adhE.
* Deoxycytidine <=> dCMP. dCMP + H2O <=> Deoxycytidine + Orthophosphate (R01664, EC 3.1.3.5). Catalysed by 5'-nucleotidase: IE337_00185.
* Nicotinamide-beta-riboside <=> Nicotinamide D-ribonucleotide. Nicotinamide D-ribonucleotide + H2O <=> Nicotinamide-beta-riboside + Orthophosphate (R02323, EC 3.1.3.5). Catalysed by 5'-nucleotidase: IE337_00185.
* Nicotinamide D-ribonucleotide <=> NAD+. ATP + Nicotinamide D-ribonucleotide <=> Diphosphate + NAD+ (R00137, EC 2.7.7.18). Catalysed by nicotinate-nucleotide adenylyltransferase: IE337_02330.
* Deoxycytidine <=> Deoxyuridine. Deoxycytidine + H2O <=> Deoxyuridine + Ammonia (R02485, EC 3.5.4.5). Catalysed by cytidine deaminase: IE337_01615.
* Deoxyuridine <=> dUMP. ATP + Deoxyuridine <=> ADP + dUMP (R02099, EC 2.7.1.21). Catalysed by thymidine kinase: IE337_00640.
* Deoxyuridine <=> dUMP. dUMP + H2O <=> Deoxyuridine + Orthophosphate (R02102, EC 3.1.3.5). Catalysed by 5'-nucleotidase: IE337_00185.
* (R)-S-Lactoylglutathione <=> Methylglyoxal. (R)-S-Lactoylglutathione <=> Glutathione + Methylglyoxal (R02530, EC 4.4.1.5). Catalysed by lactoylglutathione lyase: IE337_01655.
* beta-D-Fructose 6-phosphate <=> alpha-D-Glucose 6-phosphate. alpha-D-Glucose 6-phosphate <=> beta-D-Fructose 6-phosphate (R02740, EC 5.3.1.9). Catalysed by glucose-6-phosphate isomerase: IE337_06545.
* 2-Deoxy-D-ribose 5-phosphate <=> Deoxyribose. 2-Deoxy-D-ribose 5-phosphate + ADP <=> Deoxyribose + ATP (R02750, EC 2.7.1.15). Catalysed by ribokinase: rbsK.
* 3-Oxoacyl-[acyl-carrier protein] <=> (3R)-3-Hydroxyacyl-[acyl-carrier protein]. (3R)-3-Hydroxyacyl-[acyl-carrier protein] + NADP+ <=> 3-Oxoacyl-[acyl-carrier protein] + NADPH + H+ (R02767, EC 1.1.1.100). Catalysed by 3-oxoacyl-[acyl-carrier protein] reductase: fabG, IE337_05015.
* (3R)-3-Hydroxyacyl-[acyl-carrier protein] <=> trans-2,3-Dehydroacyl-[acyl-carrier protein]. (3R)-3-Hydroxyacyl-[acyl-carrier protein] <=> trans-2,3-Dehydroacyl-[acyl-carrier protein] + H2O (R10208, EC 4.2.1.59). Catalysed by 3-hydroxyacyl-[acyl-carrier-protein] dehydratase: fabZ.
* UDP-N-acetylmuramoyl-L-alanine <=> UDP-N-acetylmuramoyl-L-alanyl-D-glutamate. ATP + UDP-N-acetylmuramoyl-L-alanine + D-Glutamate <=> ADP + Orthophosphate + UDP-N-acetylmuramoyl-L-alanyl-D-glutamate (R02783, EC 6.3.2.9). Catalysed by UDP-N-acetylmuramoylalanine--D-glutamate ligase: IE337_02795.
* UDP-N-acetylmuramoyl-L-alanyl-gamma-D-glutamyl-L-lysine <=> UDPMurNAc(oyl-L-Ala-D-gamma-Glu-L-Lys-D-Ala-D-Ala). ATP + UDP-N-acetylmuramoyl-L-alanyl-gamma-D-glutamyl-L-lysine + D-Alanyl-D-alanine <=> ADP + Orthophosphate + UDPMurNAc(oyl-L-Ala-D-gamma-Glu-L-Lys-D-Ala-D-Ala) (R04573, EC 6.3.2.10). Catalysed by UDP-N-acetylmuramoyl-tripeptide--D-alanyl-D-alanine ligase: IE337_06915.
* UDPMurNAc(oyl-L-Ala-D-gamma-Glu-L-Lys-D-Ala-D-Ala) <=> MurAc(oyl-L-Ala-D-gamma-Glu-L-Lys-D-Ala-D-Ala)-diphospho-undecaprenol. UDPMurNAc(oyl-L-Ala-D-gamma-Glu-L-Lys-D-Ala-D-Ala) + di-trans,poly-cis-Undecaprenyl phosphate <=> UMP + MurAc(oyl-L-Ala-D-gamma-Glu-L-Lys-D-Ala-D-Ala)-diphospho-undecaprenol (R05629, EC 2.7.8.13). Catalysed by phospho-N-acetylmuramoyl-pentapeptide-transferase: IE337_02790.
* MurAc(oyl-L-Ala-D-gamma-Glu-L-Lys-D-Ala-D-Ala)-diphospho-undecaprenol <=> Undecaprenyl-diphospho-N-acetylmuramoyl-(N-acetylglucosamine)-L-alanyl-gamma-D-glutamyl-L-lysyl-D-alanyl-D-alanine. MurAc(oyl-L-Ala-D-gamma-Glu-L-Lys-D-Ala-D-Ala)-diphospho-undecaprenol + UDP-N-acetyl-alpha-D-glucosamine <=> Undecaprenyl-diphospho-N-acetylmuramoyl-(N-acetylglucosamine)-L-alanyl-gamma-D-glutamyl-L-lysyl-D-alanyl-D-alanine + UDP (R05662, EC 2.4.1.227). Catalysed by UDP-N-acetylglucosamine--N-acetylmuramyl-(pentapeptide) pyrophosphoryl-undecaprenol N-acetylglucosamine transferase: murG.
* Undecaprenyl-diphospho-N-acetylmuramoyl-(N-acetylglucosamine)-L-alanyl-gamma-D-glutamyl-L-lysyl-D-alanyl-D-alanine <=> Undecaprenyl-diphospho-N-acetylmuramoyl-(N-acetylglucosamine)-L-alanyl-D-isoglutaminyl-L-lysyl-D-alanyl-D-alanine. ATP + Undecaprenyl-diphospho-N-acetylmuramoyl-(N-acetylglucosamine)-L-alanyl-gamma-D-glutamyl-L-lysyl-D-alanyl-D-alanine + Ammonia <=> ADP + Orthophosphate + Undecaprenyl-diphospho-N-acetylmuramoyl-(N-acetylglucosamine)-L-alanyl-D-isoglutaminyl-L-lysyl-D-alanyl-D-alanine (R05030, EC 6.3.5.13). Catalysed by lipid II isoglutaminyl synthase (glutamine-hydrolysing): IE337_00630; lipid II isoglutaminyl synthase (glutamine-hydrolysing): IE337_00625.
* Undecaprenyl-diphospho-N-acetylmuramoyl-(N-acetylglucosamine)-L-alanyl-gamma-D-glutamyl-L-lysyl-D-alanyl-D-alanine <=> Undecaprenyl-diphospho-N-acetylmuramoyl-(N-acetylglucosamine)-L-alanyl-gamma-D-glutamyl-L-lysyl-(L-alanyl)-D-alanyl-D-alanine. L-Alanyl-tRNA + Undecaprenyl-diphospho-N-acetylmuramoyl-(N-acetylglucosamine)-L-alanyl-gamma-D-glutamyl-L-lysyl-D-alanyl-D-alanine <=> tRNA(Ala) + Undecaprenyl-diphospho-N-acetylmuramoyl-(N-acetylglucosamine)-L-alanyl-gamma-D-glutamyl-L-lysyl-(L-alanyl)-D-alanyl-D-alanine (R08779, EC 2.3.2.10). Catalysed by serine/alanine adding enzyme: IE337_01505.
* Undecaprenyl-diphospho-N-acetylmuramoyl-(N-acetylglucosamine)-L-alanyl-gamma-D-glutamyl-L-lysyl-(L-alanyl)-D-alanyl-D-alanine <=> Undecaprenyl-diphospho-N-acetylmuramoyl-(N-acetylglucosamine)-L-alanyl-gamma-D-glutamyl-L-lysyl-(L-alanyl-L-alanyl)-D-alanyl-D-alanine. L-Alanyl-tRNA + Undecaprenyl-diphospho-N-acetylmuramoyl-(N-acetylglucosamine)-L-alanyl-gamma-D-glutamyl-L-lysyl-(L-alanyl)-D-alanyl-D-alanine <=> tRNA(Ala) + Undecaprenyl-diphospho-N-acetylmuramoyl-(N-acetylglucosamine)-L-alanyl-gamma-D-glutamyl-L-lysyl-(L-alanyl-L-alanyl)-D-alanyl-D-alanine (R08780, EC 2.3.2.-). Catalysed by alanine adding enzyme: IE337_01970.
* XTP <=> Xanthosine 5'-phosphate. XTP + H2O <=> Xanthosine 5'-phosphate + Diphosphate (R02720, EC 3.6.1.66). Catalysed by XTP/dITP diphosphohydrolase: IE337_03555, IE337_05590.
* Pantetheine <=> Pantetheine 4'-phosphate. ATP + Pantetheine <=> ADP + Pantetheine 4'-phosphate (R02971, EC 2.7.1.33). Catalysed by type I pantothenate kinase: IE337_05500.
* 3-Mercaptolactate <=> Mercaptopyruvate. 3-Mercaptolactate + NAD+ <=> Mercaptopyruvate + NADH + H+ (R03104, EC 1.1.1.27). Catalysed by L-lactate dehydrogenase: IE337_01415, IE337_04050, IE337_04060, IE337_05140.
* UDP-N-acetylmuramoyl-L-alanine <=> UDP-N-acetylmuramate. ATP + UDP-N-acetylmuramate + L-Alanine <=> ADP + Orthophosphate + UDP-N-acetylmuramoyl-L-alanine (R03193, EC 6.3.2.8). Catalysed by UDP-N-acetylmuramate--alanine ligase: IE337_03880.
* 2',3'-Cyclic AMP <=> 3'-AMP. 2',3'-Cyclic AMP + H2O <=> 3'-AMP (R03537, EC 3.1.4.16). Catalysed by 2',3'-cyclic-nucleotide 2'-phosphodiesterase / 3'-nucleotidase: IE337_07715.
* 3'-AMP <=> Adenosine. 3'-AMP + H2O <=> Adenosine + Orthophosphate (R01562, EC 3.1.3.6). Catalysed by 2',3'-cyclic-nucleotide 2'-phosphodiesterase / 3'-nucleotidase: IE337_07715.
* 2',3'-Cyclic UMP <=> 3'-UMP. 2',3'-Cyclic UMP + H2O <=> 3'-UMP (R03538, EC 3.1.4.16). Catalysed by 2',3'-cyclic-nucleotide 2'-phosphodiesterase / 3'-nucleotidase: IE337_07715.
* 3'-UMP <=> Uridine. 3'-UMP + H2O <=> Uridine + Orthophosphate (R01877, EC 3.1.3.6). Catalysed by 2',3'-cyclic-nucleotide 2'-phosphodiesterase / 3'-nucleotidase: IE337_07715.
* Carbamate <=> Carbamoyl phosphate. ATP + Carbamate <=> ADP + Carbamoyl phosphate (R01395, EC 6.3.5.5). Catalysed by carbamoyl-phosphate synthase large subunit: IE337_05975, carB; carbamoyl-phosphate synthase small subunit: IE337_05980, IE337_06320.
* Phylloquinone <=> Phylloquinol. Phylloquinone + NADH + H+ <=> Phylloquinol + NAD+ (R03816, EC 1.6.5.2). Catalysed by NAD(P)H dehydrogenase (quinone): IE337_01885.
* Glutaminyl-tRNA <=> L-Glutamyl-tRNA(Gln). Glutaminyl-tRNA + L-Glutamate + Orthophosphate + ADP <=> L-Glutamyl-tRNA(Gln) + L-Glutamine + ATP + H2O (R03905, EC 6.3.5.7). Catalysed by aspartyl-tRNA(Asn)/glutamyl-tRNA(Gln) amidotransferase subunit A: gatA (IE337_05610); aspartyl-tRNA(Asn)/glutamyl-tRNA(Gln) amidotransferase subunit B: gatB (IE337_05605); aspartyl-tRNA(Asn)/glutamyl-tRNA(Gln) amidotransferase subunit C: gatC (IE337_05615).
* L-Glutamyl-tRNA(Gln) <=> L-Glutamate. ATP + L-Glutamate + tRNA(Gln) <=> AMP + Diphosphate + L-Glutamyl-tRNA(Gln) (R03651, EC 6.1.1.24). Catalysed by nondiscriminating glutamyl-tRNA synthetase: IE337_01465.
* 2',3'-Cyclic CMP <=> 3'-CMP. 2',3'-Cyclic CMP + H2O <=> 3'-CMP (R03929, EC 3.1.4.16). Catalysed by 2',3'-cyclic-nucleotide 2'-phosphodiesterase / 3'-nucleotidase: IE337_07715.
* 3'-CMP <=> Cytidine. 3'-CMP + H2O <=> Cytidine + Orthophosphate (R02370, EC 3.1.3.6). Catalysed by 2',3'-cyclic-nucleotide 2'-phosphodiesterase / 3'-nucleotidase: IE337_07715.
* L-Selenocystathionine <=> Selenohomocysteine. L-Selenocystathionine + H2O <=> Selenohomocysteine + Ammonia + Pyruvate (R04941, EC 4.4.1.13). Catalysed by cysteine-S-conjugate beta-lyase: IE337_07295.
* L-Selenomethionine <=> Selenomethionyl-tRNA(Met). ATP + L-Selenomethionine + tRNA(Met) <=> AMP + Diphosphate + Selenomethionyl-tRNA(Met) (R04773, EC 6.1.1.10). Catalysed by methionyl-tRNA synthetase: metG (IE337_07795).
* 2',3'-Cyclic GMP <=> Guanosine 3'-phosphate. 2',3'-Cyclic GMP + H2O <=> Guanosine 3'-phosphate (R05135, EC 3.1.4.16). Catalysed by 2',3'-cyclic-nucleotide 2'-phosphodiesterase / 3'-nucleotidase: IE337_07715.
* Guanosine 3'-phosphate <=> Guanosine. Guanosine 3'-phosphate + H2O <=> Guanosine + Orthophosphate (R02148, EC 3.1.3.6). Catalysed by 2',3'-cyclic-nucleotide 2'-phosphodiesterase / 3'-nucleotidase: IE337_07715.
* trans-3-Chloroallyl aldehyde <=> trans-3-Chloro-2-propene-1-ol. trans-3-Chloro-2-propene-1-ol + NAD+ <=> trans-3-Chloroallyl aldehyde + NADH + H+ (R05233, EC 1.1.1.1). Catalysed by acetaldehyde dehydrogenase / alcohol dehydrogenase: adhE; alcohol dehydrogenase, propanol-preferring: adhP.
* cis-3-Chloroallyl aldehyde <=> cis-3-Chloro-2-propene-1-ol. cis-3-Chloro-2-propene-1-ol + NAD+ <=> cis-3-Chloroallyl aldehyde + NADH + H+ (R05234, EC 1.1.1.1). Catalysed by acetaldehyde dehydrogenase / alcohol dehydrogenase: adhE; alcohol dehydrogenase, propanol-preferring: adhP.
* Linamarin <=> Acetone cyanohydrin. Linamarin + H2O <=> Acetone cyanohydrin + beta-D-Glucose (R10040, EC 3.2.1.21). Catalysed by beta-glucosidase: IE337_04755.
* (S)-2-Aminobutanoate <=> 2-Oxobutanoate. (S)-2-Aminobutanoate + 2-Oxoglutarate <=> 2-Oxobutanoate + L-Glutamate (R10991, EC 2.6.1.42). Catalysed by branched-chain amino acid aminotransferase: IE337_07760.
* (S)-2-Aminobutanoate <=> gamma-L-Glutamyl-L-2-aminobutyrate. ATP + L-Glutamate + (S)-2-Aminobutanoate <=> ADP + Orthophosphate + gamma-L-Glutamyl-L-2-aminobutyrate (R10993, EC 6.3.2.2). Catalysed by glutamate---cysteine ligase: IE337_04710.
* Acyl-[acyl-carrier protein] <=> Acyl phosphate. Acyl-[acyl-carrier protein] + Orthophosphate <=> Acyl phosphate + Acyl-carrier protein (R12240, EC 2.3.1.274). Catalysed by phosphate acyltransferase: plsX (IE337_02960).
* Daidzin <=> Daidzein. Daidzin + H2O <=> Daidzein + beta-D-Glucose (R13051, EC 3.2.1.21). Catalysed by beta-glucosidase: IE337_04755.
* Acyl-[acyl-carrier protein] + Malonyl-[acyl-carrier protein] <=> 3-Oxoacyl-[acyl-carrier protein] + CO2 + Acyl-carrier protein (R02768, EC 2.3.1.179). Catalysed by 3-oxoacyl-[acyl-carrier-protein] synthase II: fabF.

## Other genes on the map
* atpB (IE337_00680): F0F1 ATP synthase subunit A [K02108]
* atpF (IE337_00690): F0F1 ATP synthase subunit B [K02109]
* atpE (IE337_00685): F0F1 ATP synthase subunit C [K02110]
* IE337_00700: F0F1 ATP synthase subunit alpha [K02111; EC 7.1.2.2, 7.2.2.1]
* atpD (IE337_00710): F0F1 ATP synthase subunit beta [K02112; EC 7.1.2.2, 7.2.2.1]
* IE337_00695: F0F1 ATP synthase subunit delta [K02113]
* IE337_00715: F0F1 ATP synthase subunit epsilon [K02114]
* IE337_00705: F0F1 ATP synthase subunit gamma [K02115]
* IE337_02380: glucosamine-6-phosphate deaminase [K02564; EC 3.5.99.6]
* IE337_01145: NAD(P)/FAD-dependent oxidoreductase [K03885; EC 1.6.5.9]
* IE337_04230: transglycosylase domain-containing protein [K05366; EC 2.4.99.28, 3.4.16.4]
* IE337_06045: D-alanyl-D-alanine carboxypeptidase [K07258; EC 3.4.16.4]
* IE337_02785: penicillin-binding protein [K08724]
* IE337_05565: PBP1A family penicillin-binding protein [K12555; EC 2.4.99.28, 3.4.16.4]
* IE337_01545: penicillin-binding protein 2 [K21465]

## Modules complete in this genome
* C10-C20 isoprenoid biosynthesis, bacteria (M00364)
* De novo purine biosynthesis, PRPP + glutamine => IMP (M00048)
* Adenine ribonucleotide biosynthesis, IMP => ADP,ATP (M00049)
* Guanine ribonucleotide biosynthesis, IMP => GDP,GTP (M00050)
* Pyrimidine ribonucleotide biosynthesis, UMP => UDP/UTP,CDP/CTP (M00052)
* Deoxyribonucleotide biosynthesis, ADP/GDP/CDP/UDP => dATP/dGTP/dCTP/dUTP (M00053)
* C1-unit interconversion, prokaryotes (M00140)
* Glycolysis, core module involving three-carbon compounds (M00002)
* PRPP biosynthesis, ribose-5P => PRPP (M00005)
* Pentose phosphate pathway, oxidative phase, glucose-6P => ribulose-5P (M00006)
* Coenzyme A biosynthesis, pantothenate => CoA (M00120)
* UDP-Glc biosynthesis, Glc => UDP-Glc (M00549)
* F-type ATPase, prokaryotes and chloroplasts (M00157)
* Phosphate acetyltransferase-acetate kinase pathway, acetyl-CoA => acetate (M00579)
* Fatty acid biosynthesis, initiation (M00082)
* Fatty acid biosynthesis, elongation (M00083)
* Pyrimidine deoxyribonucleotide biosynthesis, UDP => dTTP (M00938)
* UDP-GlcNAc biosynthesis, prokaryotes, Fru-6P => UDP-GlcNAc (M00909)
* UDP-MurNAc biosynthesis, Fru-6P => UDP-MurNAc (M00995)
* UDP-Galf biosynthesis, UDP-Glc => UDP-Galf (M01004)

## Related pathways
* Glycolysis / Gluconeogenesis; Pentose phosphate pathway; Pentose and glucuronate interconversions; Fructose and mannose metabolism; Galactose metabolism; Fatty acid biosynthesis; Fatty acid degradation; Ubiquinone and other terpenoid-quinone biosynthesis; Oxidative phosphorylation; Arginine biosynthesis; Purine metabolism; Pyrimidine metabolism; Alanine, aspartate and glutamate metabolism; Glycine, serine and threonine metabolism; Monobactam biosynthesis; Cysteine and methionine metabolism; Valine, leucine and isoleucine degradation; Valine, leucine and isoleucine biosynthesis; Lysine biosynthesis; Arginine and proline metabolism; Benzoate degradation; Tryptophan metabolism; Phenylalanine, tyrosine and tryptophan biosynthesis; Taurine and hypotaurine metabolism; Selenocompound metabolism; Cyanoamino acid metabolism; D-Amino acid metabolism; Glutathione metabolism; Starch and sucrose metabolism; Amino sugar and nucleotide sugar metabolism; Streptomycin biosynthesis; Biosynthesis of various nucleotide sugars; Exopolysaccharide biosynthesis; Peptidoglycan biosynthesis; Teichoic acid biosynthesis; Glycerolipid metabolism; Inositol phosphate metabolism; Glycerophospholipid metabolism; Pyruvate metabolism; Chloroalkane and chloroalkene degradation; Naphthalene degradation; Glyoxylate and dicarboxylate metabolism; Propanoate metabolism; Butanoate metabolism; C5-Branched dibasic acid metabolism; One carbon pool by folate; Methane metabolism; Carbon fixation by Calvin cycle; Other carbon fixation pathways; Thiamine metabolism; Riboflavin metabolism; Vitamin B6 metabolism; Nicotinate and nicotinamide metabolism; Pantothenate and CoA biosynthesis; Biotin metabolism; Folate biosynthesis; Terpenoid backbone biosynthesis; Nitrogen metabolism; Degradation of flavonoids; Biosynthesis of various plant secondary metabolites
